One subsystem of 879307.3 (emmamglass/Gardnerella_Pangenome), a genome-scale metabolic model of Gardnerella vaginalis 315-A: 14 reactions and 9 genes.
The model file names no subsystems; reactions are grouped by the subsystem or pathway that their identifiers have in BiGG, VMH, KEGG or MetaCyc, so a group may be only a fragment of its pathway.
Gene identifiers with a prefix, such as lpil:LIP_0154, appear to be sequence matches in KEGG and can belong to other species.

- 5-Formyltetrahydrofolate + ATP => ADP + Phosphate + 5-10-Methenyltetrahydrofolate in the cytosol. 5-Formyltetrahydrofolate Cyclo-Ligase (EC 6.3.3.2), encoded by lpil:LIP_0154.
- N-Formyl-GAR + 2 H+ + Tetrahydrofolate <=> 5-10-Methenyltetrahydrofolate + GAR + H2O in the cytosol. N2-Formyl-N1-(5-phospho-D-ribosyl)glycinamide formyltransferase (EC 2.1.2.2), encoded by gvh:HMPREF9231_0696.
- H+ + 10-Formyltetrahydrofolate <=> H2O + 5-10-Methenyltetrahydrofolate in the cytosol. Methenyltetrahydrofolate Cyclohydrolase (EC 3.5.4.9), encoded by gvg:HMPREF0421_20985.
- NADPH + 5-10-Methenyltetrahydrofolate <=> 5-10-Methylenetetrahydrofolate + NADP in the cytosol. Methylenetetrahydrofolate Dehydrogenase (Nadp+) (EC 1.5.1.5), encoded by gvg:HMPREF0421_20985.
- NADH + H+ + 5-10-Methylenetetrahydrofolate <=> NAD + 5-Methyltetrahydrofolate in the cytosol. 5-Methyltetrahydrofolate:Nad+ Oxidoreductase (EC 1.5.1.20), encoded by gvh:HMPREF9231_0818.
- NADPH + H+ + 5-10-Methylenetetrahydrofolate <=> NADP + 5-Methyltetrahydrofolate in the cytosol. 5,10-methylenetetrahydrofolate reductase (FADH)-(NADP) (EC 1.5.1.20), encoded by gvh:HMPREF9231_0818.
- 10-Formyltetrahydrofolate + L-Methionyl-tRNA <=> H+ + Tetrahydrofolate + N-Formylmethionyl-tRNA in the cytosol. 10-Formyltetrahydrofolate:L-methionyl-tRNA N-formyltransferase (EC 2.1.2.9), encoded by thep:DYI95_004580 or gvh:HMPREF9231_0777 or tmr:Tmar_0918.
- ATP + Formate + Tetrahydrofolate <=> ADP + Phosphate + 10-Formyltetrahydrofolate in the cytosol. Formate--Tetrahydrofolate Ligase (EC 6.3.4.3), encoded by gvg:HMPREF0421_20275.
- Folate + 2 NADPH + 2 H+ <=> 2 NADP + Tetrahydrofolate in the cytosol. 5,6,7,8-Tetrahydrofolate:Nadp+ Oxidoreductase (EC 1.5.1.3), encoded by gvg:HMPREF0421_20548.
- NADP + Tetrahydrofolate <=> NADPH + H+ + Dihydrofolate in the cytosol. 5,6,7,8-tetrahydrofolate:NADP+ oxidoreductase (EC 1.5.1.3), encoded by gvg:HMPREF0421_20548.
- NAD + Dihydrofolate <=> NADH + H+ + Folate in the cytosol. Dihydrofolate:NAD+ oxidoreductase (EC 1.5.1.3), encoded by gvg:HMPREF0421_20548.
- 2 NAD + Tetrahydrofolate <=> 2 NADH + 2 H+ + Folate in the cytosol. 5,6,7,8-Tetrahydrofolate:NAD+ oxidoreductase (EC 1.5.1.3), encoded by gvg:HMPREF0421_20548.
- NADP + Dihydrofolate <=> NADPH + H+ + Folate in the cytosol. Dihydrofolate:NADP+ oxidoreductase (EC 1.5.1.3), encoded by gvg:HMPREF0421_20548.
- NADH + H+ + Dihydrofolate <=> NAD + Tetrahydrofolate in the cytosol. 5,6,7,8-Tetrahydrofolate:NAD+ oxidoreductase (EC 1.5.1.3), encoded by gvg:HMPREF0421_20548.

Subsystem: One carbon pool by folate